Cofactor and Prosthetic Group Biosynthesis in Escherichia coli (genome 562.50520) (part 2 of 2)
Subsystem of BiGGr 562_50520, a genome-scale metabolic model of Escherichia coli (genome 562.50520). It holds 221 reactions and 186 genes.
The model file names no subsystems; reactions are grouped by the subsystem or pathway that their identifiers have in BiGG, VMH, KEGG or MetaCyc, so a group may be only a fragment of its pathway.

reaction | equation | compartment | EC | gene rule | PMID
FMN reductase | FMN + hydron + NADH(2-) -> FMNH2(2-) + NAD(1-) | cytosol | - | IGLLOCOK_00390 or IGLLOCOK_03546 | -
pyridoxine 5'-phosphate oxidase (anaerboic | NAD(1-) + pyridoxine 5'-phosphate(2-) -> hydron + NADH(2-) + pyridoxal 5'-phosphate(2-) | cytosol | - | - | -
1,4-dihydroxy-2-naphthoate octaprenyltransferase | 1,4-dihydroxy-2-naphthoate + hydron + all-trans-octaprenyl diphosphate(3-) -> 2-demethylmenaquinol-8 + carbon dioxide + diphosphate(3-) | cytosol | 2.5.1.74 | IGLLOCOK_03647 | -
S-adenosylmethione:2-demthylmenaquinole methyltransferase (menaquinone 8) | 2-demethylmenaquinol-8 + (S)-S-adenosyl-L-methionine -> S-adenosyl-L-homocysteine zwitterion + hydron + menaquinol-8 | cytosol | 2.1.1.163 | IGLLOCOK_03537 | -
FAD reductase | Flavin adenine dinucleotide oxidized + hydron + NADPH(4-) -> FADH2(2-) + NADP(3-) | cytosol | - | IGLLOCOK_02365 and IGLLOCOK_02364 | -
ISC [4Fe-4S] Reduction | IscU with two bound [2Fe-2S] clusters + FADH2(2-) + 2 hydron -> Flavin adenine dinucleotide oxidized + IscU with bound [4Fe-4S] cluster | cytosol | - | IGLLOCOK_02153 | -
ISC [4Fe-4S] Transfer | IscU with bound [4Fe-4S] cluster + 4 hydron -> tetra-mu3-sulfido-tetrairon(2+) + IscU scaffold protein | cytosol | - | IGLLOCOK_02153 and IGLLOCOK_02152 | -
Iron-sulfur cluster damage (peroxide, spontaneous) | 2 tetra-mu3-sulfido-tetrairon(2+) + hydrogen peroxide + 2 hydron -> 2 [3Fe-4S] damaged iron-sulfur cluster + 2 iron(3+) + 2 water | cytosol | - | none (spontaneous) | -
Iron-sulfur cluster repair | [3Fe-4S] damaged iron-sulfur cluster + iron(2+) -> tetra-mu3-sulfido-tetrairon(2+) | cytosol | - | IGLLOCOK_03942 | -
Iron-sulfur cluster damage (nitrous oxide, spontaneous) | 2 tetra-mu3-sulfido-tetrairon(2+) + 2 hydron + 2 nitric oxide -> 2 [3Fe-4S] damaged iron-sulfur cluster + 2 iron(3+) + water + dinitrogen oxide | cytosol | - | none (spontaneous) | -
ISC [2Fe-2S] regeneration | [2Fe-1S] desulfurated iron-sulfur cluster + IscS with bound sulfur + IscU scaffold protein -> IscS sulfur acceptor protein + IscU with bound [2Fe-2S] cluster + 4 hydron | cytosol | - | IGLLOCOK_02153 and IGLLOCOK_02154 | -
ISC [2Fe-2S] Transfer | IscU with bound [2Fe-2S] cluster + 4 hydron -> di-mu-sulfido-diiron(2+) + IscU scaffold protein | cytosol | - | IGLLOCOK_02153 and IGLLOCOK_02152 | -
ISC [2Fe-2S] Synthesis II | 2 IscS with bound sulfur + IscU with bound [2Fe-2S] cluster + FADH2(2-) + 2 iron(2+) -> Flavin adenine dinucleotide oxidized + 2 IscS sulfur acceptor protein + IscU with two bound [2Fe-2S] clusters + 6 hydron | cytosol | - | IGLLOCOK_02154 and IGLLOCOK_02153 | -
3-Oxo-glutaryl-[ACP] methyl ester synthase | Malonyl-[acyl-carrier protein] + hydron + malonyl-CoA methyl ester(4-) -> 3-Oxo-glutaryl-[acyl-carrier protein] methyl ester + carbon dioxide + coenzyme A(4-) | cytosol | - | IGLLOCOK_00534 | -
3-Oxo-glutaryl-[ACP] methyl ester reductase | 3-Oxo-glutaryl-[acyl-carrier protein] methyl ester + hydron + NADPH(4-) -> 3-Hydroxyglutaryl-[acyl-carrier protein] methyl ester + NADP(3-) | cytosol | - | IGLLOCOK_00536 | -
3-Oxo-glutaryl-[ACP] methyl ester dehydratase | 3-Hydroxyglutaryl-[acyl-carrier protein] methyl ester -> Enoylglutaryl-[acyl-carrier protein] methyl ester + water | cytosol | - | IGLLOCOK_04352 | -
Enoylglutaryl-[ACP] methyl ester reductase | Enoylglutaryl-[acyl-carrier protein] methyl ester + hydron + NADPH(4-) -> Glutaryl-[acyl-carrier protein] methyl ester + NADP(3-) | cytosol | - | IGLLOCOK_00787 | -
3-Oxo-pimeloyl-[ACP] methyl ester synthase | Glutaryl-[acyl-carrier protein] methyl ester + Malonyl-[acyl-carrier protein] + hydron -> Acyl carrier protein + 3-Oxo-pimeloyl-[acyl-carrier protein] methyl ester + carbon dioxide | cytosol | - | IGLLOCOK_01964 | -
3-Oxo-pimeloyl-[ACP] methyl ester reductase | 3-Oxo-pimeloyl-[acyl-carrier protein] methyl ester + hydron + NADPH(4-) -> 3-Hydroxypimeloyl-[acyl-carrier protein] methyl ester + NADP(3-) | cytosol | - | IGLLOCOK_00536 | -
3-Oxo-pimeloyl-[ACP] methyl ester dehydratase | 3-Hydroxypimeloyl-[acyl-carrier protein] methyl ester -> Enoylpimeloyl-[acyl-carrier protein] methyl ester + water | cytosol | - | IGLLOCOK_04352 | -
Enoylpimeloyl-[ACP] methyl ester reductase | Enoylpimeloyl-[acyl-carrier protein] methyl ester + hydron + NADPH(4-) -> Pimeloyl-[acyl-carrier protein] methyl ester + NADP(3-) | cytosol | - | IGLLOCOK_00787 | -
Pimeloyl-[ACP] methyl ester esterase | Pimeloyl-[acyl-carrier protein] methyl ester + water -> Pimeloyl-[acyl-carrier protein] + methanol | cytosol | - | IGLLOCOK_03075 | -
8-amino-7-oxononanoate synthase | Pimeloyl-[acyl-carrier protein] + L-alanine -> (8S)-8-amino-7-oxononanoic acid zwitterion + Acyl carrier protein + carbon dioxide | cytosol | - | IGLLOCOK_00174 | -
adenosylmethionine-8-amino-7-oxononanoate transaminase | (8S)-8-amino-7-oxononanoic acid zwitterion + (S)-S-adenosyl-L-methionine <-> S-adenosyl-4-methylthio-2-oxobutanoate + (7R,8S)-7,8-diammoniononanoate | cytosol | 2.6.1.62 | IGLLOCOK_00172 | -
dethiobiotin synthase | ATP(4-) + carbon dioxide + (7R,8S)-7,8-diammoniononanoate -> ADP(3-) + (4R,5S)-dethiobiotin(1-) + 3 hydron + hydrogenphosphate | cytosol | 6.3.3.3 | IGLLOCOK_00176 | -
7-cyano-7-deazaguanine reductase | 3 hydron + 2 NADPH(4-) + 7-cyano-7-deazaguanine -> 2 NADP(3-) + 7-ammoniomethyl-7-deazaguanine | cytosol | 1.7.1.13 | IGLLOCOK_03897 | -
7-deaza-7-carboxyguanine synthase | 5,6,7,8-tetrahydropterin-6-carboxylate + hydron -> 7-carboxylato-7-deazaguanine + ammonium | cytosol | 4.3.99.3 | - | -
7-cyano-7-carbaguanine synthase | ATP(4-) + 7-carboxylato-7-deazaguanine + ammonium -> ADP(3-) + water + hydron + hydrogenphosphate + 7-cyano-7-deazaguanine | cytosol | 6.3.4.20 | IGLLOCOK_04615 | -
Dihydromonapterin reductase | 7,8-dihydromonapterin + hydron + NADPH(4-) -> NADP(3-) + tetrahydromonapterin | cytosol | - | IGLLOCOK_01182 | -
Lipoyl(octanoyl) transferase | Octanoyl-ACP (n-C8:0ACP) + hydron -> Acyl carrier protein + Octanoate (protein bound) | cytosol | - | IGLLOCOK_00029 | -
2-succinyl-5-enolpyruvyl-6-hydroxy-3-cyclohexene-1-carboxylate synthase | 2-oxoglutarate(2-) + hydron + isochorismate(2-) -> (1R,2S,5S,6S)-2-(3-carboxylatopropanoyl)-5-[(1-carboxylatovinyl)oxy]-6-hydroxycyclohex-3-ene-1-carboxylate + carbon dioxide | cytosol | 2.2.1.9 | IGLLOCOK_01908 | -
2-succinyl-6-hydroxy-2,4-cyclohexadiene 1-carboxylate synthase | (1R,2S,5S,6S)-2-(3-carboxylatopropanoyl)-5-[(1-carboxylatovinyl)oxy]-6-hydroxycyclohex-3-ene-1-carboxylate -> (1R,6R)-2-(3-carboxylatopropanoyl)-6-hydroxycyclohexa-2,4-diene-1-carboxylate + pyruvate | cytosol | 4.2.99.20 | IGLLOCOK_01907 | -
O-succinylbenzoate-CoA synthase | (1R,6R)-2-(3-carboxylatopropanoyl)-6-hydroxycyclohexa-2,4-diene-1-carboxylate -> water + 2-succinatobenzoate | cytosol | 4.2.1.113 | IGLLOCOK_01905 | -
o-succinylbenzoate-CoA ligase | ATP(4-) + coenzyme A(4-) + 2-succinatobenzoate -> adenosine 5'-monophosphate(2-) + diphosphate(3-) + 4-(2-carboxyphenyl)-4-oxobutanoyl-CoA(5-) | cytosol | 6.2.1.26 | IGLLOCOK_01904 | -
1,4-dihydroxy-2-napthoyl-CoA synthase | hydron + 4-(2-carboxyphenyl)-4-oxobutanoyl-CoA(5-) -> 1,4-dihydroxy-2-naphthoyl-CoA(4-) + water | cytosol | - | IGLLOCOK_01906 | -
1,4-dihydroxy-2-napthoyl-CoA thioesterase | 1,4-dihydroxy-2-naphthoyl-CoA(4-) + water -> coenzyme A(4-) + 1,4-dihydroxy-2-naphthoate + hydron | cytosol | - | IGLLOCOK_01263 | -
Thiazole phosphate synthesis | IscS with bound sulfur + ATP(4-) + dehydroglycinate + 1-deoxy-D-xylulose 5-phosphate(2-) + hydron + NADPH(4-) -> 4-methyl-5-(2-phosphonatooxyethyl)thiazole(2-) + IscS sulfur acceptor protein + adenosine 5'-monophosphate(2-) + carbon dioxide + 2 water + NADP(3-) + diphosphate(3-) | cytosol | - | IGLLOCOK_04594 and IGLLOCOK_03711 and IGLLOCOK_02154 and IGLLOCOK_03714 and IGLLOCOK_03713 | -
2-Octaprenyl-3-methyl-6-methoxy-1,4-benzoquinol hydroxylase (NADPHl) | 5-methoxy-2-methyl-3-octaprenylhydroquinone + hydron + NADPH(4-) + dioxygen -> 3-demethylubiquinol-8 + water + NADP(3-) | cytosol | - | IGLLOCOK_00053 | -
2-Octaprenylphenol hydroxylase (NADPH) | 2-octaprenylphenol + hydron + NADPH(4-) + dioxygen -> 3-(all-trans-octaprenyl)benzene-1,2-diol + water + NADP(3-) | cytosol | - | IGLLOCOK_02539 | -
Octanoate non-lipoylated apo domain ligase | ATP(4-) + hydron + octanoate -> Octanoate (protein bound) + adenosine 5'-monophosphate(2-) + diphosphate(3-) | cytosol | - | IGLLOCOK_04149 | -
alanine transaminase | L-alanine + pyridoxal 5'-phosphate(2-) -> pyridoxamine 5'-phosphate(1-) + pyruvate | cytosol | - | IGLLOCOK_00278 or IGLLOCOK_02175 | -
pyridoxamine 5'-phosphate oxidase | water + dioxygen + pyridoxamine 5'-phosphate(1-) -> hydrogen peroxide + ammonium + pyridoxal 5'-phosphate(2-) | cytosol | 1.4.3.5 | IGLLOCOK_01215 | -
D-alanine transaminase | D-alanine + pyridoxal 5'-phosphate(2-) -> pyridoxamine 5'-phosphate(1-) + pyruvate | cytosol | - | IGLLOCOK_02175 or IGLLOCOK_00278 | -
hypothetical enyme | water + pyridoxamine 5'-phosphate(1-) -> hydrogenphosphate + pyridoxaminium(1+) | cytosol | 3.1.3.74 | - | -
pyridoxamine kinase | ATP(4-) + pyridoxaminium(1+) -> ADP(3-) + hydron + pyridoxamine 5'-phosphate(1-) | cytosol | - | IGLLOCOK_02045 | -
Pyridoxal 5-phosphate phosphatase | water + pyridoxal 5'-phosphate(2-) -> hydrogenphosphate + pyridoxal | cytosol | 3.1.3.74 | IGLLOCOK_03527 or IGLLOCOK_00164 or IGLLOCOK_00062 | -
pyridoxal kinase | ATP(4-) + pyridoxal -> ADP(3-) + hydron + pyridoxal 5'-phosphate(2-) | cytosol | - | IGLLOCOK_02045 or IGLLOCOK_01213 | -
4-amino-2-methyl-5-phosphomethylpyrimidine synthetase | 5-amino-1-(5-phospho-D-ribosyl)imidazole + water + NAD(1-) -> 4-amino-2-methyl-5-phosphonatooxymethylpyrimidine(2-) + 2 formate + 3 hydron + NADH(2-) | cytosol | - | IGLLOCOK_03716 | -
phosphomethylpyrimidine kinase | 4-amino-2-methyl-5-phosphonatooxymethylpyrimidine(2-) + ATP(4-) -> 4-amino-2-methyl-5-diphosphonatooxymethylpyrimidine(3-) + ADP(3-) | cytosol | 2.7.4.7 | IGLLOCOK_01747 | -
2-Methyl-4-amino-5-hydroxymethylpyrimidine diphosphatase | 4-amino-2-methyl-5-diphosphonatooxymethylpyrimidine(3-) + water -> 4-amino-2-methyl-5-phosphonatooxymethylpyrimidine(2-) + hydron + hydrogenphosphate | cytosol | - | IGLLOCOK_00642 | -
Pyridoxine 5-phosphate phosphatase | water + pyridoxine 5'-phosphate(2-) -> hydrogenphosphate + pyridoxine | cytosol | 3.1.3.74 | IGLLOCOK_00164 | -
pyridoxine kinase | ATP(4-) + pyridoxine -> ADP(3-) + hydron + pyridoxine 5'-phosphate(2-) | cytosol | 2.7.1.35 | IGLLOCOK_02045 | -
pyridoxine 5'-phosphate oxidase | dioxygen + pyridoxine 5'-phosphate(2-) -> hydrogen peroxide + pyridoxal 5'-phosphate(2-) | cytosol | 1.4.3.5 | IGLLOCOK_01215 | -
O-Phospho-4-hydroxy-L-threonine:2-oxoglutarate aminotransferase | L-glutamate(1-) + (R)-3-hydroxy-2-oxo-4-(phosphonatoooxy)butanoate <-> 2-oxoglutarate(2-) + 4-(phosphonatooxy)-L-threonine(2-) | cytosol | 2.6.1.52 | IGLLOCOK_00359 | -
nicotinamidase | water + nicotinamide -> nicotinate + ammonium | cytosol | 3.5.1.19 | IGLLOCOK_01343 | -
nicotinic acid mononucleotide pyrophosphorylase | ATP(4-) + water + nicotinate + 5-O-phosphonato-alpha-D-ribofuranosyl diphosphate(5-) -> ADP(3-) + nicotinate D-ribonucleotide(2-) + hydrogenphosphate + diphosphate(3-) | cytosol | 6.3.4.21 | IGLLOCOK_00384 | -
pantothenate kinase | ATP(4-) + (R)-pantothenate -> (R)-4'-phosphonatopantothenate(3-) + ADP(3-) + hydron | cytosol | 2.7.1.33 | IGLLOCOK_03696 | -
phosphopantothenate-cysteine ligase | (R)-4'-phosphonatopantothenate(3-) + CTP(4-) + L-cysteine zwitterion -> N-[(R)-4-phosphonatopantothenoyl]-L-cysteinate(3-) + cytidine 5'-monophosphate(2-) + hydron + diphosphate(3-) | cytosol | - | IGLLOCOK_03325 | -
SUF Cysteine desulfuration | SufSE sulfur acceptor complex + L-cysteine zwitterion -> SufSE with bound sulfur + L-alanine | cytosol | - | IGLLOCOK_01257 and IGLLOCOK_01256 | -
thiazole phosphate synthesis | ATP(4-) + L-cysteine zwitterion + 1-deoxy-D-xylulose 5-phosphate(2-) + L-tyrosine -> p-hydroxybenzyl alcohol + 4-methyl-5-(2-phosphonatooxyethyl)thiazole(2-) + L-alanine + adenosine 5'-monophosphate(2-) + carbon dioxide + water + hydron + diphosphate(3-) | cytosol | - | IGLLOCOK_02793 | -
triphosphoribosyl-dephospho-CoA synthase | ATP(4-) + 3'-dephospho-CoA(2-) -> 2'-(5-triphosphoribosyl)-3'-dephospho-CoA(6-) + adenine | cytosol | 2.4.2.52 | IGLLOCOK_00013 | -
thiamine-phosphate kinase | ATP(4-) + thiamine(1+) monophosphate(2-) -> ADP(3-) + thiamine(1+) diphosphate(3-) | cytosol | 2.7.4.16 | IGLLOCOK_04587 | -
thiamin pyrophosphatase | water + thiamine(1+) diphosphate(3-) -> hydron + hydrogenphosphate + thiamine(1+) monophosphate(2-) | cytosol | 3.6.1, 3.6.1.-, 3.6.1.15 | IGLLOCOK_00642 | -
hydroxymethylpyrimidine kinase (ATP) | 4-amino-5-hydroxymethyl-2-methylpyrimidine + ATP(4-) -> 4-amino-2-methyl-5-phosphonatooxymethylpyrimidine(2-) + ADP(3-) + hydron | cytosol | 2.7.1.49 | IGLLOCOK_01747 or IGLLOCOK_02045 | -
isochorismate synthase | chorismate(2-) <-> isochorismate(2-) | cytosol | 5.4.4.2 | IGLLOCOK_01909 | -
isochorismatase | water + isochorismate(2-) -> 2,3-dihydroxy-2,3-dihydrobenzoate + pyruvate | cytosol | 3.3.2.1 | IGLLOCOK_04756 | -
isochorismate synthase | chorismate(2-) -> isochorismate(2-) | cytosol | - | IGLLOCOK_04754 | -
4-amino-4-deoxychorismate synthase | chorismate(2-) + L-glutamine -> 4-amino-4-deoxychorismate(1-) + L-glutamate(1-) | cytosol | 2.6.1.85 | IGLLOCOK_01386 and IGLLOCOK_03026 | -
4-aminobenzoate synthase | 4-amino-4-deoxychorismate(1-) -> 4-aminobenzoate + hydron + pyruvate | cytosol | 4.1.3.38 | IGLLOCOK_00540 or IGLLOCOK_03770 | -
dihydropteroate synthase | (2-amino-4-hydroxy-7,8-dihydropteridin-6-yl)methyl diphosphate(3-) + 4-aminobenzoate -> 7,8-dihydropteroate + diphosphate(3-) | cytosol | 2.5.1.15 | IGLLOCOK_02863 | -
dihydrofolate synthase | ATP(4-) + 7,8-dihydropteroate + L-glutamate(1-) -> ADP(3-) + dihydrofolate(2-) + hydron + hydrogenphosphate | cytosol | 6.3.2.12, 6.3.2.17 | IGLLOCOK_01956 | -
p-aminobenzoyl-glutamate hydrolase | N-(4-aminobenzoyl)-L-glutamate + water <-> 4-aminobenzoate + L-glutamate(1-) | cytosol | - | IGLLOCOK_00842 and IGLLOCOK_00843 | -
gamma-glutamylcysteine synthetase | ATP(4-) + L-cysteine zwitterion + L-glutamate(1-) -> ADP(3-) + L-gamma-glutamyl-L-cysteinate(1-) + hydron + hydrogenphosphate | cytosol | 6.3.2.2 | IGLLOCOK_02278 | -
glutathione synthetase | ATP(4-) + L-gamma-glutamyl-L-cysteinate(1-) + glycine -> ADP(3-) + glutathionate(1-) + hydron + hydrogenphosphate | cytosol | 6.3.2.3 | IGLLOCOK_02578 | -
hydroxyethylthiazole kinase | 5-(2-hydroxyethyl)-4-methylthiazole + ATP(4-) -> 4-methyl-5-(2-phosphonatooxyethyl)thiazole(2-) + ADP(3-) + hydron | cytosol | - | IGLLOCOK_01748 | -
NAD synthase (nh3) | ATP(4-) + deamido-NAD(2-) + ammonium -> adenosine 5'-monophosphate(2-) + hydron + NAD(1-) + diphosphate(3-) | cytosol | 6.3.1.5, 6.3.5.1 | IGLLOCOK_01316 | -
1-Deoxy-D-xylulose kinase | ATP(4-) + 1-deoxy-D-xylulose -> ADP(3-) + 1-deoxy-D-xylulose 5-phosphate(2-) + hydron | cytosol | 2.7.1 | IGLLOCOK_03251 | -
3-methyl-2-oxobutanoate hydroxymethyltransferase | 3-methyl-2-oxobutanoate + water + (6R)-5,10-methylenetetrahydrofolate(2-) -> 2-dehydropantoate + (6S)-5,6,7,8-tetrahydrofolate(2-) | cytosol | 2.1.2.11 | IGLLOCOK_04308 | -
thiamine kinase | ATP(4-) + thiamine(1+) -> ADP(3-) + hydron + thiamine(1+) monophosphate(2-) | cytosol | 2.7.1.89 | IGLLOCOK_00550 | -
Chorismate pyruvate lyase | chorismate(2-) -> 4-hydroxybenzoate + pyruvate | cytosol | 4.1.3.40 | IGLLOCOK_03770 or IGLLOCOK_00540 | -
L-aspartate oxidase | L-aspartate(1-) + ubiquinone-8 -> hydron + iminoaspartate + ubiquinol-8 | cytosol | - | IGLLOCOK_02198 | -
quinolinate synthase | glycerone phosphate(2-) + iminoaspartate -> 2 water + hydrogenphosphate + quinolinate(2-) | cytosol | 2.5.1.72 | IGLLOCOK_00148 | -
L-aspartate oxidase | L-aspartate(1-) + fumarate(2-) -> hydron + iminoaspartate + succinate(2-) | cytosol | 1.5.99 | IGLLOCOK_02198 | -
L-aspartate oxidase | L-aspartate(1-) + menaquinone-8 -> hydron + iminoaspartate + menaquinol-8 | cytosol | - | IGLLOCOK_02198 | -
L-aspartate oxidase | L-aspartate(1-) + dioxygen -> hydrogen peroxide + hydron + iminoaspartate | cytosol | 1.4.3.16 | IGLLOCOK_02198 | -
2,3-dihydroxybenzoylserine hydrolase | N-(2,3-dihydroxybenzoyl)-L-serinate + water -> 2,3-dihydroxybenzoate + L-serine | cytosol | - | - | -
glutathione hydralase (periplasmic) | glutathionate(1-) + water -> L-cysteinylglycine zwitterion + L-glutamate(1-) | periplasm | 3.4.19, 3.4.19.13 | IGLLOCOK_03109 | -
Malonyl-CoA methyltransferase | (S)-S-adenosyl-L-methionine + malonyl-CoA(5-) -> S-adenosyl-L-homocysteine zwitterion + malonyl-CoA methyl ester(4-) | cytosol | - | IGLLOCOK_00175 | -
Lipoate-ATP adenylate transferase | ATP(4-) + (R)-lipoic acid -> Lipoyl-AMP + diphosphate(3-) | cytosol | - | IGLLOCOK_04149 | -
Lipoyl-adenylate protein ligase | Lipoyl-AMP -> Lipoate (protein bound) + adenosine 5'-monophosphate(2-) | cytosol | - | IGLLOCOK_04149 | -
tyrosine lyase | (S)-S-adenosyl-L-methionine + NADPH(4-) + L-tyrosine -> 5'-deoxyadenosine + dehydroglycinate + hydron + L-methionine + NADP(3-) + p-cresol | cytosol | 4.1.99.19 | IGLLOCOK_03712 | -
carboxy-S-adenosyl-L-methionine synthase | (S)-S-adenosyl-L-methionine + prephenate(2-) -> S-adenosyl-S-carboxymethyl-L-homocysteine dizwitterion + water + keto-phenylpyruvate | cytosol | - | IGLLOCOK_01446 | -
Acid phosphatase (FMN) | FMN + water -> hydrogenphosphate + riboflavin | periplasm | - | IGLLOCOK_04547 | -
uroporphyrinogen-III synthase | preuroporphyrinogen(8-) -> water + uroporphyrinogen III(8-) | cytosol | 4.2.1.75 | IGLLOCOK_03505 | -
uroporphyrinogen methyltransferase | 2 (S)-S-adenosyl-L-methionine + uroporphyrinogen III(8-) -> 2 S-adenosyl-L-homocysteine zwitterion + hydron + precorrin-2(7-) | cytosol | 2.1.1.107 | IGLLOCOK_03034 | -
Dihydroneopterin monophosphate dephosphorylase | 7,8-dihydroneopterin 3'-phosphate(2-) + water -> Dihydroneopterin + hydrogenphosphate | cytosol | - | - | -
Dihydroneopterin epimerase | Dihydroneopterin <-> 7,8-dihydromonapterin | cytosol | - | IGLLOCOK_02751 | -
Dihydroneopterin aldolase reversible | Dihydroneopterin <-> 2-amino-6-(hydroxymethyl)-7,8-dihydropteridin-4-ol + (Z)-1,2-ethenediol | cytosol | - | IGLLOCOK_02751 | -
6-hydroxymethyl-dihydropterin pyrophosphokinase | 2-amino-6-(hydroxymethyl)-7,8-dihydropteridin-4-ol + ATP(4-) -> (2-amino-4-hydroxy-7,8-dihydropteridin-6-yl)methyl diphosphate(3-) + adenosine 5'-monophosphate(2-) + hydron | cytosol | - | IGLLOCOK_04315 | -
GTP cyclohydrolase II (25drapp) | GTP(4-) + 3 water -> 2,5-diamino-6-(1-D-ribosylamino)pyrimidin-4(3H)-one 5'-phosphate(2-) + formate + 2 hydron + diphosphate(3-) | cytosol | 3.5.4.25 | IGLLOCOK_00775 | -
GTP diphosphokinase | ATP(4-) + GTP(4-) -> adenosine 5'-monophosphate(2-) + guanosine 3'-diphosphate 5'-triphosphate(7-) + hydron | cytosol | 2.7.6.5 | IGLLOCOK_02387 | -
guanosine-5'-triphosphate,3'-diphosphate diphosphatase | guanosine 3'-diphosphate 5'-triphosphate(7-) + water -> hydron + hydrogenphosphate + guanosine 3',5'-bis(diphosphate)(6-) | cytosol | 3.6.1.11, 3.6.1.40 | IGLLOCOK_03482 | -
guanosine-3',5'-bis(diphosphate) 3'-diphosphatase | water + guanosine 3',5'-bis(diphosphate)(6-) -> GDP(3-) + diphosphate(3-) | cytosol | 3.1.7.2 | IGLLOCOK_03336 | -
GDP diphosphokinase | ATP(4-) + GDP(3-) -> adenosine 5'-monophosphate(2-) + hydron + guanosine 3',5'-bis(diphosphate)(6-) | cytosol | 2.7.6.5 | IGLLOCOK_02387 or IGLLOCOK_03336 | -
guanosine 3'-diphosphate 5'-triphosphate 3'-diphosphatase | guanosine 3'-diphosphate 5'-triphosphate(7-) + water -> GTP(4-) + diphosphate(3-) | cytosol | 3.1.7.2 | IGLLOCOK_03336 | -
GTP cyclohydrolase I | GTP(4-) + water -> 7,8-dihydroneopterin 3'-triphosphate(4-) + formate + hydron | cytosol | 3.5.4.16 | IGLLOCOK_01795 | -
Dihydroneopterin triphosphate pyrophosphatase | 7,8-dihydroneopterin 3'-triphosphate(4-) + water -> 7,8-dihydroneopterin 3'-phosphate(2-) + hydron + diphosphate(3-) | cytosol | 3.6.1.67 | IGLLOCOK_01441 or IGLLOCOK_04275 | -
dihydroneopterin triphosphate 2'-epimerase | 7,8-dihydroneopterin 3'-triphosphate(4-) <-> 7,8-dihydromonapterin 3-triphosphate(4-) | cytosol | 5.1.99. | IGLLOCOK_01944 | -
6-carboxy-5,6,7,8-tetrahydropterin synthase | 7,8-dihydroneopterin 3'-triphosphate(4-) + water -> acetaldehyde + 5,6,7,8-tetrahydropterin-6-carboxylate + hydron + triphosphate(4-) | cytosol | 4.1.2.50 | IGLLOCOK_02366 | -
Cyclic pyranopterin monophosphate synthase | GTP(4-) + water -> Cyclic pyranopterin monophosphate + diphosphate(3-) | cytosol | - | IGLLOCOK_00181 and IGLLOCOK_00179 | -
nicotinamide-nucleotide amidase | water + NMN(-) -> ammonium + nicotinate D-ribonucleotide(2-) | cytosol | 3.5.1.42 | IGLLOCOK_02291 | -
hydroxymethylbilane synthase | water + 4 porphobilinogen(1-) -> preuroporphyrinogen(8-) + 4 ammonium | cytosol | 2.5.1.61, 4.3.1.8 | IGLLOCOK_03506 | -
NMN nucleosidase | water + NMN(-) -> hydron + nicotinamide + D-ribofuranose 5-phosphate(2-) | cytosol | 3.2.2.14 | - | -